One subsystem of AGORA2 Streptococcus mutans TCI 228, a genome-scale metabolic model of Streptococcus mutans TCI 228, version 2.01: 11 reactions and 12 genes.

1. acyl-carrier protein synthase, EC 2.7.8.7
   apoprotein + CoA → acyl carrier protein + H+ + adenosine 3,5-bismonophosphate(4-)  (cytosol)
   Genes: KAG_RS0107970

2. Pantothenate Kinase, EC 2.7.1.33
   ATP + (R)-Pantothenate → D-4-Phosphopantothenate + ADP + H+  (cytosol)
   Genes: KAG_RS0104955 or KAG_RS0104955

3. Phosphopantothenate-Cysteine Ligase, EC 6.3.2.-, 6.3.2.5
   D-4-Phosphopantothenate + ATP + L-cysteine → N-((R)-4-Phosphopantothenoyl)-L-cysteine + AMP + H+ + Diphosphate  (cytosol)
   Genes: KAG_RS0104710

4. Phosphopantothenoylcysteine Decarboxylase, EC 4.1.1.36
   N-((R)-4-Phosphopantothenoyl)-L-cysteine + H+ → CO2 + Pantetheine 4-phosphate  (cytosol)
   Genes: (KAG_RS0104715 or coaC) and KAG_RS0104710

5. Phosphopantetheine Adenylyltransferase (Ec 2.7.7.3)
   ATP + H+ + Pantetheine 4-phosphate → Dephospho-CoA + Diphosphate  (cytosol)
   Genes: KAG_RS0102250

6. Dephospho Coenzyme A Kinase, EC 2.7.1.24
   ATP + Dephospho-CoA → ADP + CoA + H+  (cytosol)
   Genes: KAG_RS0107050 or WP_019315432.1

7. ATP:Pantothenate 4-Phosphotransferase, EC 2.7.1.33
   ATP + pantetheine ⇌ ADP + H+ + Pantetheine 4-phosphate  (cytosol)
   Genes: KAG_RS0104955

8. (R)-4-Phosphopantothenate:L-Cysteine Ligase Ec:6.3.2.5
   D-4-Phosphopantothenate + CTP + L-cysteine → N-((R)-4-Phosphopantothenoyl)-L-cysteine + CMP + H+ + Diphosphate  (cytosol)
   Genes: KAG_RS0104710

9. 2 dehydropantoate formaldehyde lyase 3 methyl 2 oxobutanoate forming
   2-Dehydropantoate ⇌ 3-methyl-2-oxobutanoate + formaldehyde  (cytosol)
   Genes: KAG_RS0100210

10. 3-methyl-2-oxobutanoate hydroxymethyltransferase, EC 2.1.2.11
   3-methyl-2-oxobutanoate + H2O + 5,10-Methylenetetrahydrofolate → 2-Dehydropantoate + 5,6,7,8-Tetrahydrofolate  (cytosol)
   Genes: KAG_RS0100210

11. 2 dehydropantoate 2 reductase, EC 1.1.1.169
   2-Dehydropantoate + H+ + NADPH ⇌ NADP+ + (R)-Pantoate  (cytosol)
   Genes: (KAG_RS0100940 or ilvC) or WP_019318699.1 or WP_019318699.1

Genes: KAG_RS0100210, KAG_RS0107970, KAG_RS0107050, WP_019315432.1, KAG_RS0100940, ilvC, WP_019318699.1, KAG_RS0104955, KAG_RS0104715, coaC, KAG_RS0104710, KAG_RS0102250

Subsystem: CoA synthesis